# 2-Acyl-sn-glycero-3-phosphoglycerol (N-C16:1) metabolism (SMP0698326)

Organism: Salmonella
Category: Metabolite Pathway / Metabolic
Propagated by homology from SMP0653539

## Summary
The metabolism of 1-Acyl-sn-glycero-3-phosphoethanolamine compounds represents a tightly coordinated sequence of biosynthetic and degradative processes that connect lipid metabolism with central carbon pathways such as glycolysis. The pathway typically begins with the formation of glycerol 3-phosphate, generated through the NADPH-dependent reduction of dihydroxyacetone phosphate (DHAP) by glycerol-3-phosphate dehydrogenase, linking the lipid pathway to glycolytic intermediates. This glycerol 3-phosphate then serves as a foundational scaffold for phospholipid biosynthesis. In the first acylation step, glycerol-3-phosphate acyltransferase transfers an acyl group from a corresponding acyl-CoA (such as lauroyl-, myristoyl-, or palmitoyl-CoA) to the sn-1 position, producing a lysophosphatidic acid (LysoPA) species. A second acyl chain, typically unsaturated, is added at the sn-2 position by 1-acylglycerol-3-phosphate O-acyltransferase, forming a fully acylated phosphatidic acid (PA). This PA is then activated by CDP-diglyceride synthetase using cytidine triphosphate (CTP) to yield CDP-diacylglycerol (CDP-DG), a key intermediate in the biosynthesis of phospholipids. Through the action of phosphatidylserine synthase, L-serine is incorporated to form phosphatidylserine (PS), which is subsequently decarboxylated by phosphatidylserine decarboxylase to produce phosphatidylethanolamine (PE). This PE can then undergo N-acylation of its ethanolamine headgroup, catalyzed by phospholipase A1, which transfers an additional acyl group (often saturated) from an acyl-CoA to form 1-Acyl-sn-glycero-3-phosphoethanolamine (N-acyl-PE). At this point, the N-acyl-PE molecule may function as a membrane-associated signaling or structural lipid. However, it can also be routed back into central metabolism. Glycerophosphoryl diester phosphodiesterase hydrolyzes the compound to yield 1-acyl-sn-glycerol 3-phosphate, ethanolamine, and a proton. The liberated ethanolamine is further catabolized by ethanolamine ammonia-lyase, which converts it into acetaldehyde and ammonia. Acetaldehyde is then oxidized by acetaldehyde dehydrogenase in the presence of NAD⁺ and Coenzyme A to form acetyl-CoA, a core metabolic intermediate that feeds directly into the TCA cycle or glycolysis via the acetyl-CoA.